Nicotinate and nicotinamide metabolism in Cutibacterium acnes 266
Subsystem of 909952.3 (emmamglass/PATHGENN), a genome-scale metabolic model of Cutibacterium acnes 266. It holds 16 reactions and 23 genes.
The model file names no subsystems; reactions are grouped by the subsystem or pathway that their identifiers have in BiGG, VMH, KEGG or MetaCyc, so a group may be only a fragment of its pathway.
Gene identifiers with a prefix, such as paw:PAZ_c06630, appear to be sequence matches in KEGG and can belong to other species.

- NAD + NADPH ⇌ NADH + NADP in the cytosol. Nad(P)(+) Transhydrogenase (B-Specific) (EC 1.6.1.1, 1.6.1.2, 1.6.1.3), encoded by paw:PAZ_c06630 or pak:HMPREF0675_3693.
- ATP + NAD ⇌ NADP + ADP + H+ in the cytosol. Rxnbwi-19.X (EC 2.7.1.23), encoded by actn:L083_6440 or pak:HMPREF0675_4444.
- H2O + NAD → AMP + 2 H+ + Nicotinamide ribonucleotide in the cytosol. NAD diphosphatase (EC 3.6.1.22, 3.6.1.9), encoded by paw:PAZ_c13790 or kbs:EPA93_18775 or mpa:MAP_3299c.
- Nicotinamide ribonucleotide + H2O ⇌ NH3 + Nicotinate ribonucleotide in the cytosol. Nicotinamide-D-ribonucleotide amidohydrolase (EC 3.5.1.42), encoded by pac:PPA1008.
- PPi + Nicotinate ribonucleotide ⇌ PRPP + Niacin in the cytosol. Nicotinate Phosphoribosyltransferase (EC 2.4.2.11), encoded by pak:HMPREF0675_4731.
- Nicotinamide + H2O ⇌ NH3 + Niacin in the cytosol. Nicotinamidase (EC 3.5.1.19, 3.5.1.4), encoded by pak:HMPREF0675_4053 or aul:DCC27_001740.
- Nicotinate D-ribonucleoside + Phosphate ⇌ H+ + Niacin + Ribose 1-phosphate in the cytosol. Nicotinate D-ribonucleoside:orthophosphate ribosyltransferase (EC 2.4.2.1), encoded by pak:HMPREF0675_4775.
- Phosphate + N-Ribosylnicotinamide ⇌ H+ + Nicotinamide + Ribose 1-phosphate in the cytosol. N-Ribosylnicotinamide:orthophosphate ribosyltransferase (EC 2.4.2.1), encoded by pak:HMPREF0675_4775.
- H2O + Nicotinate ribonucleotide → Phosphate + Nicotinate D-ribonucleoside in the cytosol. Nicotinate D-ribonucleotide phosphohydrolase (EC 3.1.3.5), encoded by orm:HTY61_18995 or paw:PAZ_c21690 or bana:BARAN1_0251 or pac:PPA2097 or bln:Blon_2163 or cub:BJK06_09570.
- Deamido-NAD + H2O ⇌ AMP + 2 H+ + Nicotinate ribonucleotide in the cytosol. Deamino-NAD+ nucleotidohydrolase (EC 3.6.1.22, 3.6.1.9), encoded by paw:PAZ_c13790 or kbs:EPA93_18775 or mpa:MAP_3299c.
- ATP + Nicotinate ribonucleotide → PPi + Deamido-NAD in the cytosol. Atp:Nicotinamide-Nucleotide Adenylyltransferase, Nucleus (EC 2.7.7.1, 2.7.7.18), encoded by pak:HMPREF0675_3901 or mul:MUL_3692.
- H2O + ATP + L-Glutamine + Deamido-NAD → NAD + PPi + AMP + L-Glutamate + 2 H+ in the cytosol. Nad(+) Synthase (Glutamine-Hydrolysing) (EC 6.3.5.1), encoded by paw:PAZ_c23590.
- H2O + Nicotinamide ribonucleotide ⇌ Phosphate + N-Ribosylnicotinamide in the cytosol. Nicotinamide ribonucleotide phosphohydrolase (EC 3.1.3.5), encoded by orm:HTY61_18995 or paw:PAZ_c21690 or bana:BARAN1_0251 or pac:PPA2097 or bln:Blon_2163 or cub:BJK06_09570.
- N-Ribosylnicotinamide + H2O → beta-D-Ribofuranose + H+ + Nicotinamide in the cytosol. N-ribosylnicotinamide ribohydrolase (EC 3.2.2.-, 3.2.2.1), encoded by pak:HMPREF0675_5127.
- ATP + Nicotinamide ribonucleotide ⇌ NAD + PPi in the cytosol. Atp:Nicotinamide-Nucleotide Adenylyltransferase, Nucleus (EC 2.7.7.1, 2.7.7.18), encoded by pak:HMPREF0675_3901 or mul:MUL_3692.
- Iminoaspartate + Glycerone-phosphate → Quinolinate + 2 H2O + Phosphate + H+ in the cytosol. Quinolinate Synthase (EC 2.5.1.72), encoded by saga:M5M_19155.

Genes: pak:HMPREF0675_4731, pak:HMPREF0675_4053, aul:DCC27_001740, pak:HMPREF0675_5127, pac:PPA1008, pak:HMPREF0675_4775, orm:HTY61_18995, paw:PAZ_c21690, bana:BARAN1_0251, pac:PPA2097, bln:Blon_2163, cub:BJK06_09570, paw:PAZ_c06630, pak:HMPREF0675_3693, actn:L083_6440, pak:HMPREF0675_4444, paw:PAZ_c13790, kbs:EPA93_18775, mpa:MAP_3299c, pak:HMPREF0675_3901, mul:MUL_3692, paw:PAZ_c23590, saga:M5M_19155